Vitamins and Cofactor Biosynthesis in an organism or community that the file does not name
Subsystem of NT5002 (franciscozorrilla/melanie_screen_GEMs), a genome-scale metabolic model of an organism or community that the file does not name. It holds 4 reactions and 2 genes.
The model file names no subsystems; reactions are grouped by the subsystem or pathway that their identifiers have in BiGG, VMH, KEGG or MetaCyc, so a group may be only a fragment of its pathway.

- 4-Amino-5-hydroxymethyl-2-methylpyrimidine + CTP => 4-Amino-2-methyl-5-phosphomethylpyrimidine + CDP + H+ in the cytosol. Hydroxymethylpyrimidine kinase (CTP), encoded by NZ_CP072255_1_1616.
- 4-Amino-5-hydroxymethyl-2-methylpyrimidine + UTP => 4-Amino-2-methyl-5-phosphomethylpyrimidine + H+ + UDP in the cytosol. Hydroxymethylpyrimidine kinase (UTP), encoded by NZ_CP072255_1_1616.
- 4-Amino-5-hydroxymethyl-2-methylpyrimidine + GTP => 4-Amino-2-methyl-5-phosphomethylpyrimidine + GDP + H+ in the cytosol. Hydroxymethylpyrimidine kinase (GTP), encoded by NZ_CP072255_1_1616.
- D-4'-Phosphopantothenate + CTP + L-Cysteine => N-((R)-4-Phosphopantothenoyl)-L-cysteine + CDP + H+ + Phosphate in the cytosol. Phosphopantothenate-cysteine ligase (EC 6.3.2.5), encoded by NZ_CP072255_1_2143.